Cardiolipin Biosynthesis CL(16:0/18:1(9Z)/18:1(9Z)/22:6(4Z,7Z,10Z,13Z,16Z,19Z)) (SMP0077435, PW078451)

Organism: Bos taurus
Category: Metabolite Pathway / Metabolic
Propagated by homology from SMP0027238

Description:
Cardiolipin (CL) is an important component of the inner mitochondrial membrane where it constitutes about 20% of the total lipid composition. It is essential for the optimal function of numerous enzymes that are involved in mitochondrial energy metabolism. (Wikipedia) Cardiolipin biosynthesis occurs mainly in the mitochondria, but there also exists an alternative synthesis route for CDP-diacylglycerol that takes place in the endoplasmic reticulum. This second route may supplement this pathway. All membrane-localized enzymes are coloured dark green in the image. First, dihydroxyacetone phosphate (or glycerone phosphate) from glycolysis is used by the cytosolic enzyme glycerol-3-phosphate dehydrogenase [NAD(+)] to synthesize sn-glycerol 3-phosphate. Second, the mitochondrial outer membrane enzyme glycerol-3-phosphate acyltransferase esterifies an acyl-group to the sn-1 position of sn-glycerol 3-phosphate to form 1-acyl-sn-glycerol 3-phosphate (lysophosphatidic acid or LPA). Third, the enzyme 1-acyl-sn-glycerol-3-phosphate acyltransferase converts LPA into phosphatidic acid (PA or 1,2-diacyl-sn-glycerol 3-phosphate) by esterifying an acyl-group to the sn-2 position of the glycerol backbone. PA is then transferred to the inner mitochondrial membrane to continue cardiolipin synthesis. Fourth, magnesium-dependent phosphatidate cytidylyltransferase catalyzes the conversion of PA into CDP-diacylglycerol. Fifth, CDP-diacylglycerol--glycerol-3-phosphate 3-phosphatidyltransferase synthesizes phosphatidylglycerophosphate (PGP). Sixth, phosphatidylglycerophosphatase and protein-tyrosine phosphatase dephosphorylates PGP to form phosphatidylglycerol (PG). Last, cardiolipin synthase catalyzes the synthesis of cardiolipin by transferring a phosphatidyl group from a second CDP-diacylglycerol to PG. It requires a divalent metal cation cofactor.

Reactions:
1. NADH + Dihydroxyacetone phosphate + Hydrogen Ion => NAD + Glycerol 3-phosphate; catalysed by Glycerol-3-phosphate dehydrogenase [NAD(+)], cytoplasmic (GPD1)
2. Palmityl-CoA + Glycerol 3-phosphate => Coenzyme A + LPA(16:0/0:0); catalysed by Dihydroxyacetone phosphate acyltransferase (GNPAT)
3. Oleoyl-CoA + LPA(16:0/0:0) => Coenzyme A + PA(16:0/18:1(9Z)); catalysed by 1-acyl-sn-glycerol-3-phosphate acyltransferase delta (AGPAT4)
4. Transport: PA(16:0/18:1(9Z)) [Mitochondrial Outer Membrane] => PA(16:0/18:1(9Z)) [Mitochondrial Inner Membrane]
5. PA(16:0/18:1(9Z)) + Cytidine triphosphate => CDP-DG(16:0/18:1(9Z)) + Pyrophosphate; catalysed by Phosphatidate cytidylyltransferase 2 (CDS2); EC 2.7.7.41
6. CDP-DG(16:0/18:1(9Z)) + Glycerol 3-phosphate => Cytidine monophosphate + PGP(16:0/18:1(9Z)); catalysed by CDP-diacylglycerol--glycerol-3-phosphate 3-phosphatidyltransferase, mitochondrial (PGS1); EC 2.7.8.5
7. Water + PGP(16:0/18:1(9Z)) => PG(16:0/18:1(9Z)) + Phosphate; catalysed by Protein tyrosine phosphatase, mitochondrial 1 (PTPMT1)
8. CDP-DG(18:1(9Z)/22:6(4Z,7Z,10Z,13Z,16Z,19Z)) + PG(16:0/18:1(9Z)) => Cytidine monophosphate + CL(16:0/18:1(9Z)/18:1(9Z)/22:6(4Z,7Z,10Z,13Z,16Z,19Z)); catalysed by CRLS1 protein (CRLS1)

Linked pathways:
Glycolysis via Dihydroxyacetone phosphate

Proteins:
Glycerol-3-phosphate dehydrogenase [NAD(+)], cytoplasmic (GPD1, Q5EA88); Phosphatidate cytidylyltransferase 2 (CDS2, A0JNC1); Dihydroxyacetone phosphate acyltransferase (GNPAT, A4IF87); CDP-diacylglycerol--glycerol-3-phosphate 3-phosphatidyltransferase, mitochondrial (PGS1, Q2KJ28); CRLS1 protein (CRLS1, A5PJS7); Protein tyrosine phosphatase, mitochondrial 1 (PTPMT1, Q2NKZ7); 1-acyl-sn-glycerol-3-phosphate acyltransferase delta (AGPAT4, Q5E9R2)

Metabolites:
CDP-DG(16:0/18:1(9Z)); CDP-DG(18:1(9Z)/22:6(4Z,7Z,10Z,13Z,16Z,19Z)); CL(16:0/18:1(9Z)/18:1(9Z)/22:6(4Z,7Z,10Z,13Z,16Z,19Z)); Coenzyme A; Cytidine monophosphate; Cytidine triphosphate; Dihydroxyacetone phosphate; Glycerol 3-phosphate; Hydrogen Ion; LPA(16:0/0:0); NAD; NADH; Oleoyl-CoA; PA(16:0/18:1(9Z)); PG(16:0/18:1(9Z)); PGP(16:0/18:1(9Z)); Palmityl-CoA; Phosphate; Pyrophosphate; Water

References:
PMID 22409430, PMID 16305752, PMID 19393038